AGORA2 Staphylococcus aureus D30: Lysine metabolism
Organism: Staphylococcus aureus D30
8 reactions and 9 genes.

reaction | equation | compartment | EC | gene rule | PMID
4-hydroxy-tetrahydrodipicolinate synthase | L-Aspartate 4-semialdehyde + Pyruvate <=> 4-hydroxy-tetrahydrodipicolinate + H2O + H+ | cytosol | - | 455227.3.2512.peg | -
4-hydroxy-tetrahydrodipicolinate reductase | 4-hydroxy-tetrahydrodipicolinate + H+ + NADH <=> H2O + NAD+ + 2,3,4,5-Tetrahydrodipicolinate | cytosol | - | 455227.3.2511.peg | -
L,L-diaminopimelate aminotransferase (irreversible) | L-glutamate + H2O + H+ + 2,3,4,5-Tetrahydrodipicolinate => LL-2,6-Diaminoheptanedioate + 2-Oxoglutarate | cytosol | - | 455227.3.2510.peg | -
diaminopimelate epimerase | LL-2,6-Diaminoheptanedioate <=> meso-2,6-Diaminoheptanedioate | cytosol | 5.1.1.7 | SAD30_RS16155 | -
diaminopimelate decarboxylase | meso-2,6-Diaminoheptanedioate + H+ => CO2 + L-lysine | cytosol | 4.1.1.20 | 455227.3.627_21.peg | -
lysine decarboxylase | H+ + L-lysine => 1,5-Diaminopentane + CO2 | cytosol | 4.1.1.18 | SAD30_RS14345 | -
Acetyl-L,L-diaminopimelate aminotransferase | 2-Oxoglutarate + N6-Acetyl-LL-2,6-diaminoheptanedioate <=> N Acetyl L 2 amino 6 oxopimelate + L-glutamate | cytosol | 2.6.1.- | 455227.3.1625.peg or 455227.3.2509.peg | -
N-acetyl-L,L-diaminopimelate deacetylase irreversible | H2O + N6-Acetyl-LL-2,6-diaminoheptanedioate => LL-2,6-Diaminoheptanedioate + Acetate | cytosol | - | 455227.3.2508_18.peg | -

Genes: 455227.3.2510.peg, 455227.3.2511.peg, 455227.3.2512.peg, 455227.3.1625.peg, 455227.3.2509.peg, 455227.3.2508_18.peg, 455227.3.627_21.peg, SAD30_RS16155, SAD30_RS14345